M11_S154.asm1 (Gibbons-Lab/2023_cdiff_venturelli): Pantothenate and CoA biosynthesis
Organism: an organism or community that the file does not name
3 reactions and 3 genes.
The model file names no subsystems; reactions are grouped by the subsystem or pathway that their identifiers have in BiGG, VMH, KEGG or MetaCyc, so a group may be only a fragment of its pathway.

1. 2-dehydropantoate formaldehyde-lyase (3-methyl-2-oxobutanoate-forming), EC 2.1.2.11, 4.1.2.12
   2-Dehydropantoate <=> 3-Methyl-2-oxobutanoate + Formaldehyde  (cytosol)
   Genes: M11_S154_k141_48_15

2. ACPPD
   H2O + Holo[acp] => Apo[acp] + 2 H+ + Pantetheine 4'-phosphate  (cytosol)
   Genes: M11_S154_k141_48_47

3. HACPS
   Apo[acp] + CoA => Holo[acp] + Adenosine 3',5'-bisphosphate  (cytosol)
   Genes: M11_S154_k141_152_51

Genes: M11_S154_k141_48_15, M11_S154_k141_48_47, M11_S154_k141_152_51